# Cardiolipin Biosynthesis CL(20:2(11Z,14Z)/20:4(5Z,8Z,11Z,14Z)/14:0/20:5(5Z,8Z,11Z,14Z,17Z)) (PW251891)

Organism: Homo sapiens
Category: Metabolic

## Description
Cardiolipin (CL) is an important component of the inner mitochondrial membrane where it constitutes about 20% of the total lipid composition. It is essential for the optimal function of numerous enzymes that are involved in mitochondrial energy metabolism (Wikipedia). Cardiolipin biosynthesis occurs mainly in the mitochondria, but there also exists an alternative synthesis route for CDP-diacylglycerol that takes place in the endoplasmic reticulum. This second route may supplement this pathway. All membrane-localized enzymes are coloured dark green in the image. First, dihydroxyacetone phosphate (or glycerone phosphate) from glycolysis is used by the cytosolic enzyme glycerol-3-phosphate dehydrogenase [NAD(+)] to synthesize sn-glycerol 3-phosphate. Second, the mitochondrial outer membrane enzyme glycerol-3-phosphate acyltransferase esterifies an acyl-group to the sn-1 position of sn-glycerol 3-phosphate to form 1-acyl-sn-glycerol 3-phosphate (lysophosphatidic acid or LPA). Third, the enzyme 1-acyl-sn-glycerol-3-phosphate acyltransferase converts LPA into phosphatidic acid (PA or 1,2-diacyl-sn-glycerol 3-phosphate) by esterifying an acyl-group to the sn-2 position of the glycerol backbone. PA is then transferred to the inner mitochondrial membrane to continue cardiolipin synthesis. Fourth, magnesium-dependent phosphatidate cytidylyltransferase catalyzes the conversion of PA into CDP-diacylglycerol. Fifth, CDP-diacylglycerol--glycerol-3-phosphate 3-phosphatidyltransferase synthesizes phosphatidylglycerophosphate (PGP). Sixth, phosphatidylglycerophosphatase and protein-tyrosine phosphatase dephosphorylates PGP to form phosphatidylglycerol (PG). Last, cardiolipin synthase catalyzes the synthesis of cardiolipin by transferring a phosphatidyl group from a second CDP-diacylglycerol to PG. It requires a divalent metal cation cofactor.

## Reactions among these elements
1. Dihydroxyacetone phosphate + NADH => Glycerol 3-phosphate + NAD; enzyme: Glycerol-3-phosphate dehydrogenase [NAD(+)], cytoplasmic (GPD1)
2. Eicosadienoyl-CoA + Glycerol 3-phosphate => Coenzyme A + LysoPA(20:2(11Z,14Z)/0:0); enzyme: Glycerol-3-phosphate acyltransferase (GPAM)
3. LysoPA(20:2(11Z,14Z)/0:0) + Arachidonyl-CoA => Coenzyme A + PA(20:2(11Z,14Z)/20:4(5Z,8Z,11Z,14Z)); enzyme: 1-Acyl-sn-glycerol-3-phosphate acyltransferase epsilon

## Proteins
Glycerol-3-phosphate dehydrogenase [NAD(+)], cytoplasmic (GPD1, P21695); 1-Acyl-sn-glycerol-3-phosphate acyltransferase epsilon (AGPAT5, Q9NUQ2); Phosphatidate cytidylyltransferase 2 (CDS2, O95674); CDP-diacylglycerol--glycerol-3-phosphate 3-phosphatidyltransferase, mitochondrial (PGS1, Q32NB8); Phosphatidylglycerophosphatase and protein-tyrosine phosphatase 1 (PTPMT1, Q8WUK0); Cardiolipin synthase (CRLS1, Q9UJA2); Glycerol-3-phosphate acyltransferase

## Genes in the diagram
GPAM

## Metabolites
Arachidonyl-CoA; CDP-DG(14:0/20:5(5Z,8Z,11Z,14Z,17Z)); Coenzyme A; Cytidine monophosphate; Cytidine triphosphate; Dihydroxyacetone phosphate; Eicosadienoyl-CoA; Glycerol 3-phosphate; Hydrogen Ion; LysoPA(20:2(11Z,14Z)/0:0); NAD; NADH; PA(20:2(11Z,14Z)/20:4(5Z,8Z,11Z,14Z)); PG(16:0/16:0); Phosphate; Pyrophosphate; Water

## References
PMID 16678169, PMID 21173190, PMID 22409430, PMID 18238778, PMID 16460752